Bacteroides sp. D1 (cgj-tang/MAMBO_MCMC_run): Inositol phosphate metabolism
Organism: Bacteroides sp. D1
3 reactions and 2 genes.
The model file names no subsystems; reactions are grouped by the subsystem or pathway that their identifiers have in BiGG, VMH, KEGG or MetaCyc, so a group may be only a fragment of its pathway.

reaction | equation | compartment | EC | gene rule | PMID
Myo-inositol-1-phosphate isomerase | 1D-myo-inositol 1-phosphate(2-) <=> D-Glucose 6-phosphate | cytosol | 5.5.1.4 | 0000000.0.peg.2269 [g494] | -
myo-inositol 3-phosphatase | Water + 1D-myo-inositol 3-phosphate(2-) => myo-inositol + hydrogenphosphate | cytosol | 3.1.3.25 | 0000000.0.peg.669 [g495] | -
myo-inositol 4-phosphatase | Water + 1D-myo-inositol 4-phosphate(2-) => myo-inositol + hydrogenphosphate | cytosol | 3.1.3.25 | 0000000.0.peg.669 [g495] | -

Genes: 0000000.0.peg.2269, 0000000.0.peg.669